SRR9220076.asm1 (Gibbons-Lab/2021_microbiome_course_data): genome-scale metabolic model of an organism or community that the file does not name
File SRR9220076.asm1.xml.gz in the GitHub repository Gibbons-Lab/2021_microbiome_course_data.
Description: This model was built with CarveMe version 1.5.1

The model has 4085 reactions, 2261 metabolites and 1605 genes. Metabolites by compartment: cytosol 1313, periplasm 481, extracellular space 467.
The model file names no subsystems; reactions are grouped by the subsystem or pathway that their identifiers have in BiGG, VMH, KEGG or MetaCyc, so a group may be only a fragment of its pathway.

Subsystems (reactions, genes):
- Exchange and demand reactions: 462, 0
- Transport, Inner Membrane: 410, 336
- Transport, Outer Membrane Porin: 287, 13
- Transport: 228, 253
- Alternate Carbon Metabolism: 218, 255
- Cofactor and Prosthetic Group Biosynthesis: 165, 186
- Glycerophospholipid metabolism: 161, 28
- Nucleotide Salvage Pathway: 151, 127
- Fatty Acid Metabolism: 141, 19
- Inorganic Ion Transport and Metabolism: 110, 115
- PHAs Metabolism: 96, 4
- Transport, Outer Membrane: 93, 28
- Transport, extracellular: 65, 76
- Oxidative Phosphorylation: 60, 115
- Arginine and proline metabolism: 58, 53
- Membrane Lipid Metabolism: 57, 26
- Reactions with no subsystem: 56, 49
- Cell Envelope Biosynthesis: 53, 40
- Amino Acid Metabolism: 50, 20
- Nucleotide Metabolism: 48, 19
- Murein Recycling: 38, 46
- Glycolysis / Gluconeogenesis: 32, 60
- Purine and Pyrimidine Biosynthesis: 31, 35
- Methionine Metabolism: 30, 27
- Nitrogen metabolism: 28, 34
- Tyrosine, Tryptophan, and Phenylalanine Metabolism: 25, 38
- Valine, leucine, and isoleucine metabolism: 24, 33
- Transport, ABC system: 23, 27
- Cofactor and Prosthetic Group Metabolism: 22, 28
- Alternate Carbon and Nitrogen source, Amines and Polyamines Metabolism: 21, 14
- Cysteine Metabolism: 20, 38
- Pyruvate metabolism: 20, 42
- Amino acids and related molecules: 20, 20
- Citric Acid Cycle: 19, 42
- Transport, solvent extrusion: 19, 10
- Threonine and Lysine Metabolism: 18, 32
- Glycine and Serine Metabolism: 17, 30
- Butanoate metabolism: 17, 24
- Folate Metabolism: 17, 21
- Carbohydrates and related molecules: 17, 14
- Murein Biosynthesis: 16, 20
- Histidine metabolism: 15, 14
- Pentose phosphate pathway: 15, 28
- Alternate Carbon and Nitrogen source, Dipeptide Metabolism: 14, 2
- Starch and sucrose metabolism: 14, 14
- Lysine metabolism: 13, 12
- ATP-driven transport: 13, 17
- Valine, leucine and isoleucine degradation: 12, 20
- Energy Production and Conversion: 11, 9
- Purine metabolism: 11, 10
- Alanine and Aspartate Metabolism: 11, 20
- Iron uptake and metabolism: 11, 9
- Xenobiotic tolerance: 11, 4
- Carbohydrate Metabolism: 10, 8
- Lipids: 10, 13
- Alternate Carbon and Nitrogen source, D Amino acids Metabolism: 9, 2
- 4 hydroxyphenylacetate catabolism: 9, 6
- Aromatic Compounds Degradation, Toluene Pathway: 9, 1
- Fructose and mannose metabolism: 9, 13
- Phenylalanine, tyrosine and tryptophan biosynthesis: 9, 10
- Pyrimidine metabolism: 9, 8
- Glutamate metabolism: 9, 20
- Central Metabolism: 8, 13
- Methylglyoxal Metabolism: 8, 18
- Fatty Acid Degradation: 8, 11
- Vitamins and Cofactor Biosynthesis: 8, 6
- Lipid Metabolism: 8, 7
- Aromatic Compound degradation: 8, 7
- Secondary transporters: 8, 10
- Phosphate and sulfur: 8, 3
- Anaplerotic Reactions: 8, 11
- Metabolite Repair: 8, 2
- Alternate Carbon, Levulinate Metabolism: 7, 2
- Nucleotides: 7, 7
- Glycine, serine and threonine metabolism: 7, 17
- Fatty acid activation: 7, 7
- Glyoxylate Metabolism: 6, 11
- Aromatic Compounds Degradation, Nicotinic acid pathway: 6, 3
- Lysine biosynthesis: 6, 4
- Heavy Metal Tolerance: 6, 3
- Terpenoid backbone biosynthesis: 6, 4
- NAD Metabolism: 6, 6
- Polyprenyl Metabolism: 6, 4
- Aromatic Acid Breakdown: 5, 9
- Nucleotides and nucleic acids: 5, 5
- Propanoate metabolism: 5, 3
- Transport of unknown mechanism: 5, 1
- Redox Metabolism: 5, 9
- Tryptophan metabolism: 5, 8
- Sulfur metabolism: 5, 5
- PEP-dependent transporter: 5, 12
- Galactose metabolism: 5, 4
- Energy Metabolism: 5, 13
- Membrane bioenergetics: 5, 15
- Glyoxylate and dicarboxylate metabolism: 5, 12
- Folate biosynthesis: 5, 5
- Pyrimidine catabolism: 5, 3
- Tyrosine metabolism: 5, 3
- Alternate Carbon and Nitrogen source, Nucleotide Metabolism: 4, 2
- Selenoamino acid metabolism: 4, 6
- TCA cycle: 4, 7
- Other Amino Acid Metabolism: 4, 4
- Sterol Biosynthesis: 4, 1
- Fatty acid synthesis: 4, 8
- Xylan Metabolism: 4, 1
- Glutathione metabolism: 4, 4
- Phenylalanine metabolism: 4, 9
- Glycolysis: 3, 3
- Aromatic Compounds Degradation, B Ketoadipate pathway: 3, 7
- Riboflavin metabolism: 3, 8
- Phosphonate and phosphinate metabolism: 3, 1
- Thiamine metabolism: 3, 2
- Purine metabolism (De novo): 3, 4
- Glycerolipid metabolism: 3, 10
- Vitamin B12 and protoheme metabolism: 3, 2
- Nicotinate and nicotinamide metabolism: 3, 2
- Cell Envelope Biosynthesis, Cellulose Metabolism: 3, 5
- Lysine degradation: 3, 4
- One carbon pool by folate: 3, 5
- Oxidoreduction of electron transfer metabolites: 3, 5
- Alternate Carbon source: 3, 4
- Respiratory chain: 3, 11
- Inorganic polyphosphates metabolism: 3, 2
- Channel-type facilitator: 3, 9
- Cell Wall/Membrane/Envelope Metabolism: 3, 3
- Inositol phosphate metabolism: 3, 3
- Alternate Carbon: 2, 2
- Pantothenate and CoA biosynthesis: 2, 2
- Ubiquinone and other terpenoid-quinone biosynthesis: 2, 2
- penicillin breakdown: 2, 4
- Coenzymes and prosthetic groups: 2, 2
- Stickland Reaction: 2, 2
- beta-Alanine metabolism: 2, 2
- Alternate Carbon and Nitrogen source, Ectoine Metabolism: 2, 2
- ROS Detoxification: 2, 4
- Glycerolipid Synthesis: 2, 2
- Sulfite metabolism: 2, 4
- Aromatic Compounds Degradation, Phenylacetyl CoA Catabolom: 2, 1
- Phenylacetyl-CoA pathway: 2, 5
- Membrane Metabolism: 2, 4
- Putative Transporters: 2, 2
- Glucan Metabolism: 2, 1
- Mannitol Metabolism: 2, 1
- Nitrite metabolism: 2, 2
- Biomass and maintenance functions: 2, 2
- Gluconeogenesis: 2, 4
- Aminosugar metabolism: 2, 4
- Alanine, aspartate and glutamate metabolism: 1, 2
- Benzoate degradation: 1, 2
- Urea cycle and metabolism of amino groups: 1, 1
- Cofactor and Prosthetic Group Biosynthesis, Thiamine Metabolism: 1, 0
- PHB byosynthesis: 1, 1
- Aminosugars metabolism: 1, 1
- Amino acid metabolism: Valine, Leucine and Isoleucine biosynthesis: 1, 3
- Alternate Carbon, Butanediol Metabolism: 1, 2
- Vitamins & Cofactor Biosynthesis: 1, 0
- IMP Biosynthesis: 1, 2
- Ubiquinone Biosynthesis: 1, 1
- Cofactor and Prosthetic Group Biosynthesis, Pantothenate and CoA Biosynthesis: 1, 1
- Urea cycle/amino group metabolism: 1, 1
- ARG transport: 1, 1
- Carbon metabolism: 1, 2
- UTP/CTP de novo Synthesis: 1, 1
- Alternate Carbon, Ascorbate and Aldarate Metabolism: 1, 1
- Methionine Salvage: 1, 0
- Methane metabolism: 1, 10
- Photosynthesis: 1, 2
- Cholesterol metabolism: 1, 3
- Calvin cycle/Pentose phosphate pathway: 1, 1
- Hydrogen production: 1, 2
- Teichoic acid biosynthesis: 1, 1
- Citrate cycle (TCA cycle): 1, 1
- Fatty acid elongation: 1, 8
- Laminarine Metabolism: 1, 1
- Cofactor and Prosthetic Group Biosynthesis, Terpenoid backbone biosynthesis: 1, 1
- 1 2 Propanediol Catabolism: 1, 2
- Inositol Metabolism: 1, 1
- Cofactor biosynthesis: Folate biosynthesis: 1, 1
- Other: 1, 0
- NO3 transport: 1, 1
- Porphyrin and chlorophyll metabolism: 1, 1
- Pyruvate metabolism/TCA Reactions: 1, 1
- Glyoxylate Biosynthesis: 1, 0
- Aromatic Compounds Degradation, Homogentisate pathway: 1, 0
- Phosphonate and phosphate metabolism: 1, 2
- CoA Biosynthesis: 1, 1
- Amino acid metabolism: Proline and Arginine metabolism: 1, 0
- Translation: 1, 2
- Vitamin B6 metabolism: 1, 2
- Raffinose Metabolism: 1, 0
- siderophore biosynthesis: 1, 1
- superoxide radicals degradation: 1, 1
- FUM transport: 1, 1
- Sulfur Cysteine and methionine metabolism: 1, 1
- UREA CYCLE: 1, 1

Biomass reaction Biomass reaction: 0.000223 10-Formyltetrahydrofolate + 0.513689 L-Alanine + 0.000223 S-Adenosyl-L-methionine + 0.295792 L-Arginine + 0.241055 L-Asparagine + 0.241055 L-Aspartate + 54.1248 ATP + 0.005205 Calcium + 0.005205 Chloride + 0.000576 Coenzyme A + 0.0001 Co2+ + 0.133508 CTP + 0.000709 Copper + 0.09158 L-Cysteine + 0.026166 DATP + 0.027017 DCTP + 0.027017 DGTP + 0.026166 DTTP + 0.000223 Flavin adenine dinucleotide oxidized + 0.006715 Fe2+ + 0.007808 Iron (Fe3+) + 0.26316 L-Glutamine + 0.26316 L-Glutamate + 0.612638 Glycine + 0.215096 GTP + 48.6015 H2O + 0.094738 L-Histidine + 0.290529 L-Isoleucine + 0.195193 Potassium + 0.450531 L-Leucine + 0.343161 L-Lysine + 0.153686 L-Methionine + 0.008675 Magnesium + 0.000223 5,10-Methylenetetrahydrofolate + 0.000691 Manganese + 0.0001 Menaquinol 8 + 0.001831 Nicotinamide adenine dinucleotide + 0.000447 Nicotinamide adenine dinucleotide phosphate + 0.185265 L-Phenylalanine + 0.221055 L-Proline + 0.000223 Pyridoxal 5'-phosphate + 0.000223 Riboflavin C17H20N4O6 + 0.215792 L-Serine + 0.004338 Sulfate + 0.000223 5,6,7,8-Tetrahydrofolate + 0.000223 Thiamine diphosphate + 0.253687 L-Threonine + 0.056843 L-Tryptophan + 0.137896 L-Tyrosine + 0.1 Undecaprenyl-diphospho-N-acetylmuramoyl-(N-acetylglucosamine)-L-ala-D-glu-meso-2,6-diaminopimeloyl-D-ala-D-ala + 0.144104 UTP + 0.423162 L-Valine + 0.000341 Zinc => 53.95 ADP + 53.95 H+ + 53.9457 Phosphate + 0.773903 Diphosphate